Phenylalanine, tyrosine and tryptophan biosynthesis in Gardnerella vaginalis
Subsystem of 2702.101 (emmamglass/Gardnerella_Pangenome), a genome-scale metabolic model of Gardnerella vaginalis. It holds 12 reactions and 12 genes.
The model file names no subsystems; reactions are grouped by the subsystem or pathway that their identifiers have in BiGG, VMH, KEGG or MetaCyc, so a group may be only a fragment of its pathway.
The model names genes by KEGG entries, such as gva:HMPREF0424_0218. These are probably homologs, not this organism's own genes.

1. Dahpsyn-Rxn.N, EC 2.5.1.54, 4.1.2.15
   Phosphoenolpyruvate + H2O + D-Erythrose4-phosphate → DAHP + Phosphate  (cytosol)
   Genes: gva:HMPREF0424_0218

2. 3-Dehydroquinate-Synthase-Rxn.D, EC 4.2.3.4
   DAHP → Phosphate + 5-Dehydroquinate  (cytosol)
   Genes: gva:HMPREF0424_0380

3. 3-DEHYDROQUINATE-DEHYDRATASE-RXN, EC 4.2.1.10
   5-Dehydroquinate ⇌ 3-Dehydroshikimate + H2O  (cytosol)
   Genes: gva:HMPREF0424_0381

4. Shikimate 5-Dehydrogenase, EC 1.1.1.25, 1.1.1.282
   NADP + Shikimate ⇌ NADPH + H+ + 3-Dehydroshikimate  (cytosol)
   Genes: gva:HMPREF0424_0911

5. ANPRT, EC 2.4.2.18
   Anthranilate + PRPP → N-5-phosphoribosyl-anthranilate + PPi + H+  (cytosol)
   Genes: daa:AKL17_1428

6. L-Arogenate hydro-lyase (decarboxylating), EC 4.2.1.51, 4.2.1.91
   Pretyrosine + H+ → H2O + CO2 + L-Phenylalanine  (cytosol)
   Genes: vbr:A6E01_16510 or vow:A9237_17550 or bbay:A4V04_08065

7. ATP:shikimate 3-phosphotransferase, EC 2.7.1.71
   Shikimate + ATP ⇌ 3-phosphoshikimate + ADP + H+  (cytosol)
   Genes: gva:HMPREF0424_0380

8. 3-Phosphoshikimate 1-Carboxyvinyltransferase, EC 2.5.1.19
   Phosphoenolpyruvate + 3-phosphoshikimate → 5-O--1-Carboxyvinyl-3-phosphoshikimate + Phosphate  (cytosol)
   Genes: gva:HMPREF0424_0622

9. Chorismate Synthase, EC 4.2.3.5
   5-O--1-Carboxyvinyl-3-phosphoshikimate → Phosphate + Chorismate  (cytosol)
   Genes: gva:HMPREF0424_0379

10. Chorismate Mutase, EC 5.4.99.5
   Chorismate → Prephenate  (cytosol)
   Genes: gva:HMPREF0424_0113

11. Prephenate Dehydrogenase, EC 1.3.1.12
   Prephenate + NAD → p-hydroxyphenylpyruvate + NADH + CO2  (cytosol)
   Genes: gva:HMPREF0424_0483

12. Prephenate Dehydratase, EC 4.2.1.51, 4.2.1.91
   H+ + Prephenate → H2O + CO2 + Phenylpyruvate  (cytosol)
   Genes: vbr:A6E01_16510 or vow:A9237_17550 or bbay:A4V04_08065